One subsystem of Model Exported from COBRA Toolbox (emilpaulitz/PCM), a genome-scale metabolic model of an organism or community that the file does not name: 6 reactions and 1 gene.

- Adenosine 5-monophosphate + 2 H+, proton + Dimethylallyl_diphosphate => Diphosphate, Pyrophosphate + N6-Prenyladenosine 5'-phosphate in the chloroplast. 2-isopentenyl-diphosphate:AMP delta2-isopentenyltransferase (EC 2.5.1.27), no gene assigned.
- O2, oxygen + H+, proton + [Reduced NADPH---hemoprotein reductase] + N6-Prenyladenosine 5'-phosphate <=> H2O, water + [Oxidized NADPH---hemoprotein reductase] + trans-Zeatin riboside monophosphate in the chloroplast. isopentenyladenosine-5'-monophosphate,NADPH---hemoprotein reductase:oxygen oxidoreductase (trans-zeatin-riboside-monophosphate-forming) (EC 1.14.13.-), no gene assigned.
- H2O, water + trans-Zeatin riboside monophosphate <=> Orthophosphate + 2 H+, proton + trans-Zeatin riboside in the chloroplast. trans-Zeatin riboside monophosphate dephosphorylation, no gene assigned.
- Adenosine 5-diphosphate + 3 H+, proton + Dimethylallyl_diphosphate => Diphosphate, Pyrophosphate + N6-Prenyladenosine 5'-diphosphate in the chloroplast. dimethylallyl-diphosphate:ADP dimethylallyltransferase (EC 2.5.1.112), encoded by ATws_4_1G33240.
- Adenosine 5-triphosphate + 4 H+, proton + Dimethylallyl_diphosphate => Diphosphate, Pyrophosphate + N6-Prenyladenosine 5'-triphosphate in the chloroplast. dimethylallyl-diphosphate:ATP dimethylallyltransferase (EC 2.5.1.112), encoded by ATws_4_1G33240.
- trans-Zeatin riboside [chloroplast] => trans-Zeatin riboside [cytosol]. trans-zeatin riboside transporter, precursor for zeatin/cytokininin production, no gene assigned.

Subsystem: cytokinin biosynthesis